One subsystem of Path2Models BMID000000142597, a genome-scale metabolic model of Escherichia coli O104:H4 (strain 2009EL-2071): 1 reaction and 4 genes.
The model assigns no subsystems; reactions are grouped by the KEGG pathway of their KEGG reaction, so a group may be only a fragment of its pathway. Arrows are two-way because the pipeline did not curate directions.

1. Acetyl-CoA:carbon-dioxide ligase (ADP-forming), EC 6.4.1.2
   H(+) + malonyl-CoA(5-) + ADP + phosphate ⇌ acetyl-CoA(4-) + ATP + bicarbonate  (intracellular)
   Genes: O3O_04735 or O3O_17720 or O3O_22955 or O3O_22960
   KEGG R00742

Genes: O3O_04735, O3O_17720, O3O_22955, O3O_22960

Subsystem: Aflatoxin biosynthesis